GCF_000016525.1-checkpoint (canc1993/cheshire-gapfilling): Cofactor and Prosthetic Group Biosynthesis
Organism: an organism or community that the file does not name
76 reactions and 61 genes.
The model file names no subsystems; reactions are grouped by the subsystem or pathway that their identifiers have in BiGG, VMH, KEGG or MetaCyc, so a group may be only a fragment of its pathway.

1. 4-amino-4-deoxychorismate synthase (ADCS), EC 2.6.1.85
   Chorismate + L-Glutamine -> 4-amino-4-deoxychorismate + L-Glutamate  (cytosol)
   Genes: G_WP_004034560_1 or WP_011954314.1 or (G_WP_011954314_1 and WP_011954315.1)

2. 4-aminobenzoate synthase (ADCL), EC 4.1.3.38
   4-amino-4-deoxychorismate -> 4-Aminobenzoate + H+ + Pyruvate  (cytosol)

3. 1-deoxy-D-xylulose 5-phosphate synthase (DXPS), EC 2.2.1.7
   Glyceraldehyde 3-phosphate + H+ + Pyruvate -> CO2 + 1-deoxy-D-xylulose 5-phosphate  (cytosol)

4. Thiazole phosphate synthesis (THZPSN)
   ATP + L-Cysteine + 1-deoxy-D-xylulose 5-phosphate + L-Tyrosine -> 4-Methyl-5-(2-phosphoethyl)-thiazole + L-Alanine + AMP + CO2 + H+ + H2O + Diphosphate + 4-Hydroxy-benzyl alcohol  (cytosol)
   Genes: G_WP_004034366_1 or WP_004036532.1 or (G_WP_004034366_1 and WP_004036532.1) or (G_WP_004036532_1 and WP_011954071.1)

5. Thiamine-phosphate diphosphorylase (TMPPP), EC 2.5.1.3
   2-Methyl-4-amino-5-hydroxymethylpyrimidine diphosphate + 4-Methyl-5-(2-phosphoethyl)-thiazole + H+ -> Diphosphate + Thiamin monophosphate  (cytosol)
   Genes: G_WP_004034405_1 or WP_011954170.1

6. Thiamine-phosphate kinase (TMPK), EC 2.7.4.16
   ATP + Thiamin monophosphate -> ADP + Thiamine diphosphate  (cytosol)
   Genes: G_WP_011954105_1 or WP_011954407.1

7. Acidphosphatase (THMDP), EC 3.1.3.2
   2 H2O + Thiamine diphosphate -> H+ + 2 Phosphate + Thiamin  (cytosol)

8. Dihydrofolate synthase (DHFS), EC 6.3.2.17
   ATP + Dihydropteroate + L-Glutamate -> ADP + 7,8-Dihydrofolate + H+ + Phosphate  (cytosol)

9. Dihydrofolate reductase (DHFR), EC 1.5.1.3
   7,8-Dihydrofolate + H+ + NADPH <-> NADP+ + 5,6,7,8-Tetrahydrofolate  (cytosol)

10. Glutamyl-tRNA synthetase (GLUTRS), EC 6.1.1.24
   ATP + L-Glutamate + TRNA (Glu) -> AMP + L-Glutamyl-tRNA(Glu) + Diphosphate  (cytosol)
   Genes: WP_004035429.1

11. Glutamyl-tRNA reductase (GLUTRR), EC 1.2.1.70
   L-Glutamyl-tRNA(Glu) + H+ + NADPH -> L-Glutamate 1-semialdehyde + NADP+ + TRNA (Glu)  (cytosol)
   Genes: WP_011954208.1

12. Glutamate-1-semialdehyde aminotransferase (G1SAT), EC 5.4.3.8
   L-Glutamate 1-semialdehyde <-> 5-Amino-4-oxopentanoate  (cytosol)
   Genes: WP_011954373.1

13. Porphobilinogen synthase (PPBNGS), EC 4.2.1.24
   2 5-Amino-4-oxopentanoate -> H+ + 2 H2O + Porphobilinogen  (cytosol)
   Genes: WP_004033354.1

14. Hydroxymethylbilane synthase (HMBS), EC 4.3.1.8
   H2O + 4 Porphobilinogen -> Hydroxymethylbilane + 4 Ammonium  (cytosol)
   Genes: WP_004033048.1

15. Uroporphyrinogen-III synthase (UPP3S), EC 4.2.1.75
   Hydroxymethylbilane -> H2O + Uroporphyrinogen III  (cytosol)
   Genes: G_WP_004033483_1 or WP_004034030.1

16. Uroporphyrinogen methyltransferase (UPP3MT), EC 2.1.1.107
   2 S-Adenosyl-L-methionine + Uroporphyrinogen III -> 2 S-Adenosyl-L-homocysteine + Dihydrosirohydrochlorin + H+  (cytosol)
   Genes: G_WP_004033483_1 or WP_004034030.1

17. Sirohydrochlorin dehydrogenase (NAD) (SHCHD2), EC 1.3.1.76
   Dihydrosirohydrochlorin + NAD+ -> H+ + NADH + Sirohydrochlorin  (cytosol)
   Genes: G_WP_004033483_1 or WP_004034030.1

18. Sirohydrochlorin ferrochelatase (SHCHF), EC 4.99.1.4
   Fe2+ + Sirohydrochlorin -> 3 H+ + Siroheme  (cytosol)
   Genes: G_WP_004033483_1 or WP_004034030.1

19. O-Phospho-4-hydroxy-L-threonine:2-oxoglutarate aminotransferase (OHPBAT), EC 2.6.1.52
   L-Glutamate + 2-Oxo-3-hydroxy-4-phosphobutanoate <-> 2-Oxoglutarate + O-Phospho-4-hydroxy-L-threonine  (cytosol)
   Genes: WP_011954038.1

20. 4-Hydroxy-L-threonine synthase (4HTHRS), EC 4.2.3.1
   H2O + O-Phospho-4-hydroxy-L-threonine -> 4-Hydroxy-L-threonine + Phosphate  (cytosol)
   Genes: WP_011953758.1

21. 4-Hydroxy-L-threonine kinase (4HTHRK), EC 2.7.1
   4-Hydroxy-L-threonine + ATP -> ADP + H+ + O-Phospho-4-hydroxy-L-threonine  (cytosol)

22. 4-amino-2-methyl-5-phosphomethylpyrimidine synthetase (AMPMS2)
   5-amino-1-(5-phospho-D-ribosyl)imidazole + H2O + NAD+ -> 4-Amino-2-methyl-5-phosphomethylpyrimidine + 2 Formate + 3 H+ + NADH  (cytosol)
   Genes: G_WP_011954021_1 or WP_011954478.1

23. Phosphomethylpyrimidine kinase (PMPK), EC 2.7.4.7
   4-Amino-2-methyl-5-phosphomethylpyrimidine + ATP -> 2-Methyl-4-amino-5-hydroxymethylpyrimidine diphosphate + ADP  (cytosol)
   Genes: WP_004034405.1

24. 5-amino-6-(5-phosphoribosylamino)uracil reductase (APRAUR), EC 1.1.1.193
   5-Amino-6-(5'-phosphoribosylamino)uracil + H+ + NADPH -> 5-Amino-6-(5'-phosphoribitylamino)uracil + NADP+  (cytosol)
   Genes: G_WP_004032520_1 or WP_004035055.1

25. Pyrimidine phosphatase (PMDPHT), EC 3.1.3.-
   5-Amino-6-(5'-phosphoribitylamino)uracil + H2O -> 4-(1-D-Ribitylamino)-5-aminouracil + Phosphate  (cytosol)

26. Riboflavin synthase (RBFSa), EC 2.5.1.78
   4-(1-D-Ribitylamino)-5-aminouracil + 3,4-dihydroxy-2-butanone 4-phosphate -> 6,7-Dimethyl-8-(1-D-ribityl)lumazine + 2 H2O + Phosphate  (cytosol)
   Genes: G_WP_004032619_1 and WP_004033615.1

27. Riboflavin synthase (RBFSb), EC 2.5.1.9
   2 6,7-Dimethyl-8-(1-D-ribityl)lumazine -> 4-(1-D-Ribitylamino)-5-aminouracil + Riboflavin  (cytosol)
   Genes: G_WP_004032619_1 and WP_004033615.1

28. Riboflavin kinase (RBFK), EC 2.7.1.26
   ATP + Riboflavin -> ADP + FMN + H+  (cytosol)

29. FMN adenylyltransferase (FMNAT), EC 2.7.7.2
   ATP + FMN + H+ -> FAD + Diphosphate  (cytosol)

30. Aspartate 1-decarboxylase (ASP1DC), EC 4.1.1.15
   L-Aspartate + H+ -> Beta-Alanine + CO2  (cytosol)
   Genes: WP_011954214.1

31. Pantothenate synthase (PANTS), EC 6.3.2.1
   Beta-Alanine + ATP + (R)-Pantoate -> AMP + H+ + (R)-Pantothenate + Diphosphate  (cytosol)
   Genes: WP_004034100.1

32. Pantothenate kinase (PNTK), EC 2.7.1.33
   ATP + (R)-Pantothenate -> D-4'-Phosphopantothenate + ADP + H+  (cytosol)

33. Phosphopantothenate-cysteine ligase (PPNCL2), EC 6.3.2.5
   D-4'-Phosphopantothenate + CTP + L-Cysteine -> N-((R)-4-Phosphopantothenoyl)-L-cysteine + CMP + H+ + Diphosphate  (cytosol)
   Genes: G_WP_004032885_1 or WP_011954258.1

34. Phosphopantothenoylcysteine decarboxylase (PPCDC), EC 4.1.1.36
   N-((R)-4-Phosphopantothenoyl)-L-cysteine + H+ -> CO2 + Pantetheine 4'-phosphate  (cytosol)
   Genes: G_WP_004032885_1 or WP_011954258.1

35. Pantetheine-phosphate adenylyltransferase (PTPATi), EC 2.7.7.3
   ATP + H+ + Pantetheine 4'-phosphate -> Dephospho-CoA + Diphosphate  (cytosol)
   Genes: WP_004033147.1

36. Dephospho-CoA kinase (DPCOAK), EC 2.7.1.24
   ATP + Dephospho-CoA -> ADP + CoA + H+  (cytosol)

37. L-aspartate oxidase (ASPO3)
   L-Aspartate + Ubiquinone-8 -> H+ + Iminoaspartate + Ubiquinol-8  (cytosol)

38. Quinolinate synthase (QULNS), EC 2.5.1.72
   Dihydroxyacetone phosphate + Iminoaspartate -> 2 H2O + Phosphate + Quinolinate  (cytosol)
   Genes: WP_011953929.1

39. Nicotinate-nucleotide diphosphorylase (carboxylating) (NNDPR), EC 2.4.2.19
   2 H+ + 5-Phospho-alpha-D-ribose 1-diphosphate + Quinolinate -> CO2 + Nicotinate D-ribonucleotide + Diphosphate  (cytosol)
   Genes: WP_011953926.1

40. Chorismate pyruvate lyase (CHRPL), EC 4.1.3.40
   Chorismate -> 4-Hydroxybenzoate + Pyruvate  (cytosol)
   Genes: G_WP_011954314_1 or WP_011954315.1

41. Hydroxybenzoate octaprenyltransferase (HBZOPT), EC 2.5.1.39
   4-Hydroxybenzoate + All-trans-Octaprenyl diphosphate -> 3-Octaprenyl-4-hydroxybenzoate + Diphosphate  (cytosol)

42. Octaprenyl-hydroxybenzoate decarboxylase (OPHBDC), EC 4.1.1.98
   3-Octaprenyl-4-hydroxybenzoate + H+ -> 2-Octaprenylphenol + CO2  (cytosol)
   Genes: G_WP_011953774_1 or WP_011954410.1

43. 2-Octaprenylphenol hydroxylase (OPHHX)
   2-Octaprenylphenol + 0.5 O2 -> 2-Octaprenyl-6-hydroxyphenol  (cytosol)
   Genes: WP_011953950.1

44. Cyclic pyranopterin monophosphate synthase (CPMPS), EC 4.1.99.18
   GTP + H2O -> Cyclic pyranopterin monophosphate + Diphosphate  (cytosol)
   Genes: G_WP_011954462_1 or WP_011954493.1 or (G_WP_011954462_1 and WP_011954493.1)

45. Molybdopterin synthase (MPTS)
   Cyclic pyranopterin monophosphate + Cu2+ + 2 MoaD Protein with thiocarboxylate -> 5 H+ + 2 MoaD Protein with carboxylate + Molybdopterin  (cytosol)
   Genes: WP_004034088.1

46. Molybdopterin synthase sulfurylase (MPTSS)
   ATP + H+ + MoaD Protein with carboxylate -> MoaD Protein with bound AMP + Diphosphate  (cytosol)
   Genes: WP_011954071.1

47. MoaD sulfuration (nadh, assumed) (MOADSUx)
   IscS with bound sulfur + MoaD Protein with bound AMP + NADH -> AMP + IscS sulfur acceptor protein + MoaD Protein with thiocarboxylate + NAD+  (cytosol)
   Genes: WP_004034366.1

48. ISC Cysteine desulfuration (ICYSDS)
   L-Cysteine + IscS sulfur acceptor protein -> L-Alanine + IscS with bound sulfur  (cytosol)
   Genes: WP_004034366.1

49. Molybdopterin adenylyltransferase (MPTAT), EC 2.7.7.75
   ATP + H+ + Molybdopterin -> Adenylated molybdopterin + Diphosphate  (cytosol)

50. Bis-molybdenum cofactor synthase (BMOCOS)
   Molybdenum cofactor + Adenylated molybdopterin -> AMP + Bis-molybdenum cofactor + Cu2+  (cytosol)
   Genes: WP_004032569.1

51. Bis-molybdopterin guanine dinucleotide synthase (single GDP) (BMOGDS1)
   Bis-molybdenum cofactor + GTP + H+ -> Bis-molybdopterin mono-guanine dinucleotide + Diphosphate  (cytosol)
   Genes: WP_011954494.1

52. Bis-molybdopterin guanine dinucleotide synthase (BMOGDS2)
   Bis-molybdopterin mono-guanine dinucleotide + GTP + H+ -> Bis-molybdopterin guanine dinucleotide + Diphosphate  (cytosol)
   Genes: WP_011954494.1

53. Molybdenum cofactor synthase (MOCOS)
   2 H+ + Molybdate + Adenylated molybdopterin -> AMP + Cu2+ + H2O + Molybdenum cofactor  (cytosol)
   Genes: WP_004032569.1

54. 3,4-Dihydroxy-2-butanone-4-phosphate synthase (DB4PS), EC 4.1.99.12
   D-Ribulose 5-phosphate -> 3,4-dihydroxy-2-butanone 4-phosphate + Formate + H+  (cytosol)
   Genes: WP_004032665.1

55. Erythrose 4-phosphate dehydrogenase (E4PD), EC 1.2.1.72
   D-Erythrose 4-phosphate + H2O + NAD+ <-> 4-Phospho-D-erythronate + 2 H+ + NADH  (cytosol)

56. Erythronate 4-phosphate (4per) dehydrogenase (PERD), EC 1.1.1.290
   4-Phospho-D-erythronate + NAD+ <-> H+ + NADH + 2-Oxo-3-hydroxy-4-phosphobutanoate  (cytosol)
   Genes: WP_011953898.1

57. Glutathione oxidoreductase (GTHOr), EC 1.8.1.7
   Oxidized glutathione + H+ + NADPH <-> 2 Reduced glutathione + NADP+  (cytosol)

58. GTP cyclohydrolase I (GTPCI), EC 3.5.4.16
   GTP + H2O -> 2-Amino-4-hydroxy-6-(erythro-1,2,3-trihydroxypropyl)dihydropteridine triphosphate + Formate + H+  (cytosol)

59. Dihydroneopterin triphosphate pyrophosphatase (DNTPPA), EC 3.6.1.67
   2-Amino-4-hydroxy-6-(erythro-1,2,3-trihydroxypropyl)dihydropteridine triphosphate + H2O -> Dihydroneopterin monophosphate + H+ + Diphosphate  (cytosol)
   Genes: G_WP_004032448_1 or WP_011954205.1 or WP_011954305.1 or WP_011954388.1

60. Dihydroneopterin monophosphate dephosphorylase (DNMPPA), EC 3.6.1.-
   Dihydroneopterin monophosphate + H2O -> Dihydroneopterin + Phosphate  (cytosol)
   Genes: G_WP_004032765_1 or WP_011954205.1 or WP_011954305.1 or WP_011954388.1

61. Hydroxyethylthiazole kinase (HETZK), EC 2.7.1.50
   4-Methyl-5-(2-hydroxyethyl)-thiazole + ATP -> 4-Methyl-5-(2-phosphoethyl)-thiazole + ADP + H+  (cytosol)
   Genes: G_WP_011954169_1 or WP_011954170.1

62. Hydroxymethylpyrimidine kinase (ATP) (HMPK1), EC 2.7.1.49
   4-Amino-5-hydroxymethyl-2-methylpyrimidine + ATP -> 4-Amino-2-methyl-5-phosphomethylpyrimidine + ADP + H+  (cytosol)
   Genes: WP_004034405.1

63. Isopentenyl-diphosphate D-isomerase (IPDDI), EC 5.3.3.2
   Isopentenyl diphosphate <-> Dimethylallyl diphosphate  (cytosol)
   Genes: WP_011954508.1

64. Dimethylallyltranstransferase (DMATT), EC 2.5.1.1
   Dimethylallyl diphosphate + Isopentenyl diphosphate -> Geranyl diphosphate + Diphosphate  (cytosol)
   Genes: WP_011954509.1

65. Geranyltranstransferase (GRTT), EC 2.5.1.10
   Geranyl diphosphate + Isopentenyl diphosphate -> Farnesyl diphosphate + Diphosphate  (cytosol)
   Genes: G_WP_004034020_1 or WP_011954509.1

66. Octaprenyl pyrophosphate synthase (OCTDPS), EC 2.5.1.90
   Farnesyl diphosphate + 5 Isopentenyl diphosphate -> All-trans-Octaprenyl diphosphate + 5 Diphosphate  (cytosol)
   Genes: WP_011954509.1

67. 1,4-dihydroxy-2-naphthoate octaprenyltransferase (DHNAOT)
   1,4-Dihydroxy-2-naphthoate + All-trans-Octaprenyl diphosphate -> 2-Demethylmenaquinone 8 + CO2 + H+ + Diphosphate  (cytosol)

68. S-adenosylmethione:2-demethylmenaquinone methyltransferase (AMMQT8_2)
   2-Demethylmenaquinone 8 + S-Adenosyl-L-methionine -> S-Adenosyl-L-homocysteine + H+ + Menaquinone 8  (cytosol)

69. Undecaprenyl diphosphate synthase (UDCPDPS), EC 2.5.1, 2.5.1.31, 2.5.1.
   Farnesyl diphosphate + 8 Isopentenyl diphosphate -> 8 Diphosphate + Undecaprenyl diphosphate  (cytosol)
   Genes: WP_004034020.1

70. 3-methyl-2-oxobutanoate hydroxymethyltransferase (MOHMT), EC 2.1.2.11
   3-Methyl-2-oxobutanoate + H2O + 5,10-Methylenetetrahydrofolate -> 2-Dehydropantoate + 5,6,7,8-Tetrahydrofolate  (cytosol)

71. 2-dehydropantoate 2-reductase (DPR), EC 1.1.1.169
   2-Dehydropantoate + H+ + NADPH -> NADP+ + (R)-Pantoate  (cytosol)
   Genes: G_WP_004032710_1 or WP_011953638.1

72. NAD kinase (NADK), EC 2.7.1.23
   ATP + NAD+ -> ADP + H+ + NADP+  (cytosol)
   Genes: WP_011954144.1

73. NAD nucleosidase (NADN), EC 3.5.1.-
   H2O + NAD+ -> ADPribose + H+ + Nicotinamide  (cytosol)

74. NAD synthase (nh3) (NADS1), EC 6.3.1.5
   ATP + Deamino-NAD+ + Ammonium -> AMP + H+ + NAD+ + Diphosphate  (cytosol)
   Genes: WP_011954330.1

75. Nicotinamide-nucleotide adenylyltransferase (NMNAT), EC 2.7.7.18
   ATP + H+ + NMN -> NAD+ + Diphosphate  (cytosol)
   Genes: WP_004034971.1

76. Naphthoate synthase (NPHS), EC 4.1.3.36
   O-Succinylbenzoyl-CoA -> CoA + 1,4-Dihydroxy-2-naphthoate  (cytosol)

Genes: WP_011953758.1, G_WP_004034560_1, WP_011954314.1, G_WP_011954314_1, WP_011954315.1, G_WP_011954021_1, WP_011954478.1, G_WP_004032520_1, WP_004035055.1, WP_011954214.1, WP_004032569.1, WP_011954494.1, G_WP_011954462_1, WP_011954493.1, WP_004032665.1, WP_011954509.1, G_WP_004032765_1, WP_011954205.1, WP_011954305.1, WP_011954388.1, G_WP_004032448_1, G_WP_004032710_1, WP_011953638.1, WP_011954373.1, WP_011954208.1, WP_004035429.1, G_WP_004034020_1, G_WP_011954169_1, WP_011954170.1, WP_004033048.1, WP_004034405.1, WP_004034366.1, WP_011954508.1, WP_004034088.1, WP_011954071.1, WP_011954144.1, WP_011954330.1, WP_004034971.1, WP_011953926.1, WP_011954038.1, G_WP_011953774_1, WP_011954410.1, WP_011953950.1, WP_004034100.1, WP_011953898.1, WP_004033354.1, G_WP_004032885_1, WP_011954258.1, WP_004033147.1, WP_011953929.1, G_WP_004032619_1, WP_004033615.1, G_WP_004033483_1, WP_004034030.1, G_WP_004034366_1, WP_004036532.1, G_WP_004036532_1, G_WP_011954105_1, WP_011954407.1, G_WP_004034405_1, WP_004034020.1